Pathway: Carbon metabolism - Acidovorax ebreus
KEGG pathway dia01200
Organism: Acidovorax ebreus (Prokaryotes > Bacteria > Betaproteobacteria > Diaphorobacter)
Genes are placed on KEGG's reference pathway by orthology. The organism may not use every step.
Class: Pathway map

Carbon metabolism is the most basic aspect of life. This map presents an overall view of central carbon metabolism, where the number of carbons is shown for each compound denoted by a circle, excluding a cofactor (CoA, CoM, THF, or THMPT) that is replaced by an asterisk. The map contains carbon utilization pathways of glycolysis (map00010), pentose phosphate pathway (map00030), and citrate cycle (map00020), and six known carbon fixation pathways (map00710 and map00720) as well as some pathways of methane metabolism (map00680). The six carbon fixation pathways are: (1) reductive pentose phosphate cycle (Calvin cycle) in plants and cyanobacteria that perform oxygenic photosynthesis, (2) reductive citrate cycle in photosynthetic green sulfur bacteria and some chemolithoautotrophs, (3) 3-hydroxypropionate bi-cycle in photosynthetic green nonsulfur bacteria, two variants of 4-hydroxybutyrate pathways in Crenarchaeota called (4) hydroxypropionate-hydroxybutyrate cycle and (5) dicarboxylate-hydroxybutyrate cycle, and (6) reductive acetyl-CoA pathway in methanogenic bacteria.

Glycolysis (Embden-Meyerhof pathway), glucose => pyruvate (module M00001, complete in this genome)
(1) alpha-D-Glucose => alpha-D-Glucose 6-phosphate. ATP + alpha-D-Glucose <=> ADP + alpha-D-Glucose 6-phosphate (R01786, EC 2.7.1.2). Catalysed by glucokinase: Dtpsy_0516.
(2) alpha-D-Glucose 6-phosphate <=> D-Fructose 6-phosphate (R13199, EC 5.3.1.9). Catalysed by glucose-6-phosphate isomerase: Dtpsy_0675.
(3) D-Fructose 6-phosphate => D-Fructose 1,6-bisphosphate. ATP + D-Fructose 6-phosphate <=> ADP + D-Fructose 1,6-bisphosphate (R00756, EC 2.7.1.11). Catalysed by ATP-dependent phosphofructokinase / diphosphate-dependent phosphofructokinase: Dtpsy_2613.
(4) D-Fructose 1,6-bisphosphate <=> Glycerone phosphate + D-Glyceraldehyde 3-phosphate (R01068, EC 4.1.2.13). Catalysed by fructose-bisphosphate aldolase, class II: Dtpsy_3304.
(5) Glycerone phosphate <=> D-Glyceraldehyde 3-phosphate. D-Glyceraldehyde 3-phosphate <=> Glycerone phosphate (R01015, EC 5.3.1.1). Catalysed by triosephosphate isomerase (TIM): Dtpsy_0870.
(6) D-Glyceraldehyde 3-phosphate <=> 3-Phospho-D-glyceroyl phosphate. D-Glyceraldehyde 3-phosphate + Orthophosphate + NAD+ <=> 3-Phospho-D-glyceroyl phosphate + NADH + H+ (R01061, EC 1.2.1.12). Catalysed by glyceraldehyde 3-phosphate dehydrogenase (phosphorylating): Dtpsy_3310.
(7) 3-Phospho-D-glyceroyl phosphate <=> 3-Phospho-D-glycerate. ATP + 3-Phospho-D-glycerate <=> ADP + 3-Phospho-D-glyceroyl phosphate (R01512, EC 2.7.2.3). Catalysed by phosphoglycerate kinase: Dtpsy_3401.
(8) 3-Phospho-D-glycerate <=> 2-Phospho-D-glycerate. 2-Phospho-D-glycerate <=> 3-Phospho-D-glycerate (R01518, EC 5.4.2.11). Catalysed by 2,3-bisphosphoglycerate-dependent phosphoglycerate mutase: Dtpsy_2828; 2,3-bisphosphoglycerate-dependent phosphoglycerate mutase: Dtpsy_0502.
(9) 2-Phospho-D-glycerate <=> Phosphoenolpyruvate. 2-Phospho-D-glycerate <=> Phosphoenolpyruvate + H2O (R00658, EC 4.2.1.11). Catalysed by enolase 1/2/3: Dtpsy_0912.
(10) Phosphoenolpyruvate => Pyruvate. ATP + Pyruvate <=> ADP + Phosphoenolpyruvate (R00200, EC 2.7.1.40). Catalysed by pyruvate kinase: Dtpsy_3305.

Citrate cycle (TCA cycle, Krebs cycle) (module M00009, complete in this genome)
(1) Acetyl-CoA + Oxaloacetate <=> Citrate. Citrate + CoA <=> Acetyl-CoA + H2O + Oxaloacetate (R00351, EC 2.3.3.1, 2.3.3.5). Catalysed by citrate synthase: Dtpsy_2288; 2-methylcitrate synthase: Dtpsy_2079.
(2) Citrate => Isocitrate. Citrate <=> cis-Aconitate + H2O (R01325, EC 4.2.1.3). Catalysed by aconitate hydratase: Dtpsy_1066; aconitate hydratase 2 / 2-methylisocitrate dehydratase: Dtpsy_2277. Then: Isocitrate <=> cis-Aconitate + H2O (R01900, EC 4.2.1.3). Catalysed by aconitate hydratase: Dtpsy_1066; aconitate hydratase 2 / 2-methylisocitrate dehydratase: Dtpsy_2277. Alternatively: Citrate <=> Isocitrate (R01324, EC 4.2.1.3). Catalysed by aconitate hydratase: Dtpsy_1066; aconitate hydratase 2 / 2-methylisocitrate dehydratase: Dtpsy_2277.
(3) Isocitrate => 2-Oxoglutarate. Isocitrate + NADP+ <=> Oxalosuccinate + NADPH + H+ (R01899, EC 1.1.1.42). Catalysed by isocitrate dehydrogenase: Dtpsy_1559, Dtpsy_1562. Then: Oxalosuccinate <=> 2-Oxoglutarate + CO2 (R00268, EC 1.1.1.42). Catalysed by isocitrate dehydrogenase: Dtpsy_1559, Dtpsy_1562. Alternatively: Isocitrate + NADP+ <=> 2-Oxoglutarate + CO2 + NADPH + H+ (R00267, EC 1.1.1.42). Catalysed by isocitrate dehydrogenase: Dtpsy_1559, Dtpsy_1562.
(4) 2-Oxoglutarate + Enzyme N6-(lipoyl)lysine => [Dihydrolipoyllysine-residue succinyltransferase] S-succinyldihydrolipoyllysine. 2-Oxoglutarate + Thiamin diphosphate <=> 3-Carboxy-1-hydroxypropyl-ThPP + CO2 (R00621, EC 1.2.4.2). Catalysed by 2-oxoglutarate dehydrogenase E1 component: Dtpsy_1906. Then: 3-Carboxy-1-hydroxypropyl-ThPP + Enzyme N6-(lipoyl)lysine <=> [Dihydrolipoyllysine-residue succinyltransferase] S-succinyldihydrolipoyllysine + Thiamin diphosphate (R03316, EC 1.2.4.2). Catalysed by 2-oxoglutarate dehydrogenase E1 component: Dtpsy_1906. Alternatively: 2-Oxoglutarate + Enzyme N6-(lipoyl)lysine <=> [Dihydrolipoyllysine-residue succinyltransferase] S-succinyldihydrolipoyllysine + CO2 (R01700, EC 1.2.4.2). Catalysed by 2-oxoglutarate dehydrogenase E1 component: Dtpsy_1906.
(5) [Dihydrolipoyllysine-residue succinyltransferase] S-succinyldihydrolipoyllysine => Succinyl-CoA + Enzyme N6-(dihydrolipoyl)lysine. Succinyl-CoA + Enzyme N6-(dihydrolipoyl)lysine <=> CoA + [Dihydrolipoyllysine-residue succinyltransferase] S-succinyldihydrolipoyllysine (R02570, EC 2.3.1.61). Catalysed by 2-oxoglutarate dehydrogenase E2 component (dihydrolipoamide succinyltransferase): Dtpsy_1905.
(6) Enzyme N6-(dihydrolipoyl)lysine => Enzyme N6-(lipoyl)lysine. Enzyme N6-(dihydrolipoyl)lysine + NAD+ <=> Enzyme N6-(lipoyl)lysine + NADH + H+ (R07618, EC 1.8.1.4). Catalysed by dihydrolipoyl dehydrogenase: Dtpsy_1140, Dtpsy_1629, Dtpsy_1659, Dtpsy_1904.
(7) Succinyl-CoA <=> Succinate. ATP + Succinate + CoA <=> ADP + Orthophosphate + Succinyl-CoA (R00405, EC 6.2.1.5). Catalysed by succinyl-CoA synthetase alpha subunit: Dtpsy_3391; succinyl-CoA synthetase beta subunit: Dtpsy_3392. Alternatively: Succinyl-CoA + Acetate <=> Acetyl-CoA + Succinate (R10343, EC 2.8.3.18). Catalysed by succinyl-CoA:acetate CoA-transferase: Dtpsy_0066.
(8) Succinate <=> Fumarate. Quinone + Succinate <=> Hydroquinone + Fumarate (R02164, EC 1.3.5.1). Catalysed by succinate dehydrogenase flavoprotein subunit: Dtpsy_2285; succinate dehydrogenase iron-sulfur subunit: Dtpsy_2286; succinate dehydrogenase cytochrome b subunit: Dtpsy_2283; succinate dehydrogenase membrane anchor subunit: Dtpsy_2284.
(9) Fumarate <=> (S)-Malate. (S)-Malate <=> Fumarate + H2O (R01082, EC 4.2.1.2). Catalysed by fumarate hydratase, class I: Dtpsy_0974; fumarate hydratase, class II: Dtpsy_0975.
(10) (S)-Malate <=> Oxaloacetate. (S)-Malate + NAD+ <=> Oxaloacetate + NADH + H+ (R00342, EC 1.1.1.37). Catalysed by malate dehydrogenase: Dtpsy_2281.

Methylcitrate cycle (module M00982, complete in this genome)
(1) Oxaloacetate + Propanoyl-CoA <=> 2-Methylcitrate. 2-Methylcitrate + CoA <=> Propanoyl-CoA + Oxaloacetate + H2O (R00931, EC 2.3.3.5). Catalysed by 2-methylcitrate synthase: Dtpsy_2079.
(2) 2-Methylcitrate => 2-Methyl-trans-aconitate. 2-Methylcitrate <=> 2-Methyl-trans-aconitate + H2O (R11263, EC 4.2.1.117). Catalysed by 2-methylcitrate dehydratase (2-methyl-trans-aconitate forming): Dtpsy_2080.
(3) 2-Methyl-trans-aconitate <=> (Z)-But-2-ene-1,2,3-tricarboxylate (R11264, EC 5.3.3.-). Catalysed by 2-methylaconitate isomerase: Dtpsy_2081.
(4) (Z)-But-2-ene-1,2,3-tricarboxylate <=> (2S,3R)-3-Hydroxybutane-1,2,3-tricarboxylate. (2S,3R)-3-Hydroxybutane-1,2,3-tricarboxylate <=> (Z)-But-2-ene-1,2,3-tricarboxylate + H2O (R04425, EC 4.2.1.99). Catalysed by aconitate hydratase 2 / 2-methylisocitrate dehydratase: Dtpsy_2277.
(5) (2S,3R)-3-Hydroxybutane-1,2,3-tricarboxylate <=> Succinate. (2S,3R)-3-Hydroxybutane-1,2,3-tricarboxylate <=> Pyruvate + Succinate (R00409, EC 4.1.3.30). Catalysed by isocitrate/methylisocitrate lyase: Dtpsy_1447.
(6) Succinate <=> Fumarate. Reaction R02164 (Dtpsy_2285, Dtpsy_2286, Dtpsy_2283, Dtpsy_2284), as in step 8 of module M00009.
(7) Fumarate <=> (S)-Malate. Reaction R01082 (Dtpsy_0974, Dtpsy_0975), as in step 9 of module M00009.
(8) (S)-Malate <=> Oxaloacetate. Reaction R00342 (Dtpsy_2281), as in step 10 of module M00009.

Pentose phosphate pathway, non-oxidative phase, fructose-6P => ribose-5P (module M00007, complete in this genome)
(1) D-Fructose 6-phosphate + D-Glyceraldehyde 3-phosphate <=> D-Erythrose 4-phosphate + D-Xylulose 5-phosphate (R01067, EC 2.2.1.1). Catalysed by transketolase: Dtpsy_3309.
(2) D-Erythrose 4-phosphate + D-Fructose 6-phosphate <=> Sedoheptulose 7-phosphate + D-Glyceraldehyde 3-phosphate. Sedoheptulose 7-phosphate + D-Glyceraldehyde 3-phosphate <=> D-Erythrose 4-phosphate + D-Fructose 6-phosphate (R08575, EC 2.2.1.2). Catalysed by transaldolase: Dtpsy_0674.
(3) Sedoheptulose 7-phosphate + D-Glyceraldehyde 3-phosphate <=> D-Ribose 5-phosphate + D-Xylulose 5-phosphate (R01641, EC 2.2.1.1). Catalysed by transketolase: Dtpsy_3309.
(4) D-Xylulose 5-phosphate <=> D-Ribulose 5-phosphate. D-Ribulose 5-phosphate <=> D-Xylulose 5-phosphate (R01529, EC 5.1.3.1). Catalysed by ribulose-phosphate 3-epimerase: Dtpsy_0350.
(5) D-Ribulose 5-phosphate <=> D-Ribose 5-phosphate. D-Ribose 5-phosphate <=> D-Ribulose 5-phosphate (R01056, EC 5.3.1.6). Catalysed by ribose 5-phosphate isomerase A: Dtpsy_1651.

Glyoxylate cycle (module M00012, complete in this genome)
(1) Acetyl-CoA + Oxaloacetate <=> Citrate. Reaction R00351 (Dtpsy_2288, Dtpsy_2079), as in step 1 of module M00009.
(2) Citrate => cis-Aconitate. Reaction R01325 (Dtpsy_1066, Dtpsy_2277), as in step 2 of module M00009.
(3) cis-Aconitate => Isocitrate. Reaction R01900 (Dtpsy_1066, Dtpsy_2277), as in step 2 of module M00009.
(4) Isocitrate => Glyoxylate. Isocitrate <=> Succinate + Glyoxylate (R00479, EC 4.1.3.1). Catalysed by isocitrate/methylisocitrate lyase: Dtpsy_1447.
(5) Acetyl-CoA + Glyoxylate <=> (S)-Malate. (S)-Malate + CoA <=> Acetyl-CoA + H2O + Glyoxylate (R00472, EC 2.3.3.9). Catalysed by malate synthase: Dtpsy_0327.
(6) (S)-Malate <=> Oxaloacetate. Reaction R00342 (Dtpsy_2281), as in step 10 of module M00009.

Glycine cleavage system (module M00621, complete in this genome)
(1) Glycine + Lipoylprotein <=> [Protein]-S8-aminomethyldihydrolipoyllysine + CO2 (R03425, EC 1.4.4.2). Catalysed by glycine cleavage system P protein (glycine dehydrogenase): Dtpsy_1739.
(2) [Protein]-S8-aminomethyldihydrolipoyllysine + Tetrahydrofolate <=> Dihydrolipoylprotein + 5,10-Methylenetetrahydrofolate + Ammonia (R04125, EC 2.1.2.10). Catalysed by glycine cleavage system T protein (aminomethyltransferase): Dtpsy_1741.
(3) Dihydrolipoylprotein => Lipoylprotein. Dihydrolipoylprotein + NAD+ <=> Lipoylprotein + NADH + H+ (R03815, EC 1.8.1.4). Catalysed by dihydrolipoyl dehydrogenase: Dtpsy_1140, Dtpsy_1629, Dtpsy_1659, Dtpsy_1904.
(4) From the substrate of step 2: Glycine + Tetrahydrofolate => Ammonia + 5,10-Methylenetetrahydrofolate. Glycine + Tetrahydrofolate + NAD+ <=> 5,10-Methylenetetrahydrofolate + Ammonia + CO2 + NADH + H+ (R01221, EC 1.4.1.27). Catalysed by glycine cleavage system P protein (glycine dehydrogenase): Dtpsy_1739; dihydrolipoyl dehydrogenase: Dtpsy_1140, Dtpsy_1629, Dtpsy_1659, Dtpsy_1904; glycine cleavage system T protein (aminomethyltransferase): Dtpsy_1741; glycine cleavage system H protein: Dtpsy_1740.

Serine biosynthesis, glycerate-3P => serine (module M00020, complete in this genome)
(1) 3-Phospho-D-glycerate => 3-Phosphonooxypyruvate. 3-Phospho-D-glycerate + NAD+ <=> 3-Phosphonooxypyruvate + NADH + H+ (R01513, EC 1.1.1.95). Catalysed by D-3-phosphoglycerate dehydrogenase / 2-oxoglutarate reductase: Dtpsy_0792, Dtpsy_1729.
(2) 3-Phosphonooxypyruvate => O-Phospho-L-serine. O-Phospho-L-serine + 2-Oxoglutarate <=> 3-Phosphonooxypyruvate + L-Glutamate (R04173, EC 2.6.1.52). Catalysed by phosphoserine aminotransferase: Dtpsy_1395.
(3) O-Phospho-L-serine => L-Serine. O-Phospho-L-serine + H2O <=> L-Serine + Orthophosphate (R00582, EC 3.1.3.3). Catalysed by phosphoserine phosphatase: Dtpsy_2506.

Cysteine biosynthesis, serine => cysteine (module M00021, complete in this genome)
(1) L-Serine => O-Acetyl-L-serine. L-Serine + Acetyl-CoA <=> O-Acetyl-L-serine + CoA (R00586, EC 2.3.1.30). Catalysed by serine O-acetyltransferase: Dtpsy_0965.
(2) O-Acetyl-L-serine + Hydrogen sulfide => L-Cysteine. O-Acetyl-L-serine + Hydrogen sulfide <=> L-Cysteine + Acetate (R00897, EC 2.5.1.47). Catalysed by cysteine synthase: Dtpsy_2461, Dtpsy_3006.

Phosphate acetyltransferase-acetate kinase pathway, acetyl-CoA => acetate (module M00579, complete in this genome)
(1) Acetyl-CoA <=> Acetyl phosphate. Acetyl-CoA + Orthophosphate <=> CoA + Acetyl phosphate (R00230, EC 2.3.1.8). Catalysed by phosphate acetyltransferase: Dtpsy_1312.
(2) Acetyl phosphate <=> Acetate. ATP + Acetate <=> ADP + Acetyl phosphate (R00315, EC 2.7.2.1). Catalysed by acetate kinase: Dtpsy_1295.

Reductive pentose phosphate cycle (Calvin cycle) (module M00165, partly present)
(1) CO2 + D-Ribulose 1,5-bisphosphate => 3-Phospho-D-glycerate. Reaction R00024. No gene is listed for this step.
(2) 3-Phospho-D-glycerate <=> 3-Phospho-D-glyceroyl phosphate. Reaction R01512 (Dtpsy_3401), as in step 7 of module M00001.
(3) 3-Phospho-D-glyceroyl phosphate <=> D-Glyceraldehyde 3-phosphate. Reaction R01061 (Dtpsy_3310), as in step 6 of module M00001.
(4) D-Glyceraldehyde 3-phosphate <=> Glycerone phosphate. Reaction R01015 (Dtpsy_0870), as in step 5 of module M00001.
(5) D-Glyceraldehyde 3-phosphate + Glycerone phosphate <=> D-Fructose 1,6-bisphosphate. Reaction R01068 (Dtpsy_3304), as in step 4 of module M00001.
(6) D-Fructose 1,6-bisphosphate => D-Fructose 6-phosphate. D-Fructose 1,6-bisphosphate + H2O <=> D-Fructose 6-phosphate + Orthophosphate (R00762, EC 3.1.3.11). Catalysed by fructose-1,6-bisphosphatase I: Dtpsy_2250.
(7) D-Fructose 6-phosphate + D-Glyceraldehyde 3-phosphate <=> D-Erythrose 4-phosphate + D-Xylulose 5-phosphate. Reaction R01067 (Dtpsy_3309), as in step 1 of module M00007.
(8) D-Erythrose 4-phosphate + Glycerone phosphate => Sedoheptulose 1,7-bisphosphate. Sedoheptulose 1,7-bisphosphate <=> Glycerone phosphate + D-Erythrose 4-phosphate (R01829, EC 4.1.2.13). Catalysed by fructose-bisphosphate aldolase, class II: Dtpsy_3304.
(9) From the product of step 7: D-Erythrose 4-phosphate + D-Fructose 6-phosphate <=> Sedoheptulose 7-phosphate + D-Glyceraldehyde 3-phosphate. Reaction R08575 (Dtpsy_0674), as in step 2 of module M00007.
(10) From the product of step 8: Sedoheptulose 1,7-bisphosphate => Sedoheptulose 7-phosphate. Reaction R01845. No gene is listed for this step.
(11) Sedoheptulose 7-phosphate + D-Glyceraldehyde 3-phosphate <=> D-Ribose 5-phosphate + D-Xylulose 5-phosphate. Reaction R01641 (Dtpsy_3309), as in step 3 of module M00007.
(12) D-Ribose 5-phosphate <=> D-Ribulose 5-phosphate. Reaction R01056 (Dtpsy_1651), as in step 5 of module M00007.
(13) From the product of step 11: D-Xylulose 5-phosphate <=> D-Ribulose 5-phosphate. Reaction R01529 (Dtpsy_0350), as in step 4 of module M00007.
(14) D-Ribulose 5-phosphate => D-Ribulose 1,5-bisphosphate. Reaction R01523. No gene is listed for this step.

Pentose phosphate pathway (Pentose phosphate cycle) (module M00004, partly present)
(1) beta-D-Glucose 6-phosphate => D-Glucono-1,5-lactone 6-phosphate. beta-D-Glucose 6-phosphate + NADP+ <=> D-Glucono-1,5-lactone 6-phosphate + NADPH + H+ (R02736, EC 1.1.1.363, 1.1.1.49). Catalysed by glucose-6-phosphate 1-dehydrogenase: Dtpsy_0673. Alternatively: beta-D-Glucose 6-phosphate + NAD+ <=> D-Glucono-1,5-lactone 6-phosphate + NADH + H+ (R10907, EC 1.1.1.363). Catalysed by glucose-6-phosphate 1-dehydrogenase: Dtpsy_0673.
(2) D-Glucono-1,5-lactone 6-phosphate => 6-Phospho-D-gluconate. Reaction R02035. No gene is listed for this step.
(3) 6-Phospho-D-gluconate => D-Ribulose 5-phosphate. Reaction R01528 or R10221. No gene is listed for this step.
(4) D-Ribulose 5-phosphate <=> D-Xylulose 5-phosphate. Reaction R01529 (Dtpsy_0350), as in step 4 of module M00007.
(5) From the product of step 3: D-Ribulose 5-phosphate <=> D-Ribose 5-phosphate. Reaction R01056 (Dtpsy_1651), as in step 5 of module M00007.
(6) D-Ribose 5-phosphate + D-Xylulose 5-phosphate <=> Sedoheptulose 7-phosphate + D-Glyceraldehyde 3-phosphate. Reaction R01641 (Dtpsy_3309), as in step 3 of module M00007.
(7) Sedoheptulose 7-phosphate + D-Glyceraldehyde 3-phosphate <=> D-Erythrose 4-phosphate + D-Fructose 6-phosphate. Reaction R08575 (Dtpsy_0674), as in step 2 of module M00007.
(8) D-Erythrose 4-phosphate + D-Xylulose 5-phosphate <=> D-Fructose 6-phosphate + D-Glyceraldehyde 3-phosphate. Reaction R01067 (Dtpsy_3309), as in step 1 of module M00007.
(9) D-Fructose 6-phosphate <=> alpha-D-Glucose 6-phosphate. Reaction R13199 (Dtpsy_0675), as in step 2 of module M00001.
(10) alpha-D-Glucose 6-phosphate <=> beta-D-Glucose 6-phosphate (R02739, EC 5.3.1.9). Catalysed by glucose-6-phosphate isomerase: Dtpsy_0675.

Formaldehyde assimilation, serine pathway (module M00346, partly present)
(1) Glycine => L-Serine. 5,10-Methylenetetrahydrofolate + Glycine + H2O <=> Tetrahydrofolate + L-Serine (R00945, EC 2.1.2.1). Catalysed by glycine hydroxymethyltransferase: Dtpsy_2044.
(2) L-Serine => Hydroxypyruvate. L-Serine + Glyoxylate <=> Hydroxypyruvate + Glycine (R00588, EC 2.6.1.45). Catalysed by alanine-glyoxylate transaminase / serine-glyoxylate transaminase / serine-pyruvate transaminase: Dtpsy_0414.
(3) Hydroxypyruvate => D-Glycerate. Reaction R01388. No gene is listed for this step.
(4) D-Glycerate => 2-Phospho-D-glycerate. D-Glycerate + ATP <=> 2-Phospho-D-glycerate + ADP (R08572, EC 2.7.1.165). Catalysed by glycerate 2-kinase: Dtpsy_1042.
(5) 2-Phospho-D-glycerate <=> Phosphoenolpyruvate. Reaction R00658 (Dtpsy_0912), as in step 9 of module M00001.
(6) Phosphoenolpyruvate => Oxaloacetate. Orthophosphate + Oxaloacetate <=> H2O + Phosphoenolpyruvate + CO2 (R00345, EC 4.1.1.31). Catalysed by phosphoenolpyruvate carboxylase: Dtpsy_2376.
(7) Oxaloacetate <=> (S)-Malate. Reaction R00342 (Dtpsy_2281), as in step 10 of module M00009.
(8) (S)-Malate => L-Malyl-CoA. Reaction R01256. No gene is listed for this step.
(9) L-Malyl-CoA <=> Glyoxylate. Reaction R00473. No gene is listed for this step.
(10) Glyoxylate => Glycine. Reaction R00588 (Dtpsy_0414), as in step 2 of module M00346.

Photorespiration (module M00532, partly present)
(1) D-Ribulose 1,5-bisphosphate => 2-Phosphoglycolate + 3-Phospho-D-glycerate. Reaction R03140. No gene is listed for this step.
(2) 2-Phosphoglycolate => Glycolate. Reaction R01334. No gene is listed for this step.
(3) Glycolate + Oxygen => Glyoxylate + Hydrogen peroxide. Reaction R00475. No gene is listed for this step.
(4) Hydrogen peroxide => Oxygen. 2 Hydrogen peroxide <=> Oxygen + 2 H2O (R00009, EC 1.11.1.6). Catalysed by catalase: Dtpsy_1759, Dtpsy_2662.
(5) From the product of step 3: Glyoxylate + L-Glutamate => 2-Oxoglutarate + Glycine. Glycine + 2-Oxoglutarate <=> Glyoxylate + L-Glutamate (R00372, EC 2.6.1.44). Catalysed by alanine-glyoxylate transaminase / serine-glyoxylate transaminase / serine-pyruvate transaminase: Dtpsy_0414.
  Alternative to step 5: Glyoxylate => Glycine. L-Alanine + Glyoxylate <=> Pyruvate + Glycine (R00369, EC 2.6.1.44). Catalysed by alanine-glyoxylate transaminase / serine-glyoxylate transaminase / serine-pyruvate transaminase: Dtpsy_0414.
(6) Glycine => L-Serine. Reaction R00945 (Dtpsy_2044), as in step 1 of module M00346.
(7) L-Serine + Glyoxylate => Hydroxypyruvate + Glycine. Reaction R00588 (Dtpsy_0414), as in step 2 of module M00346.
(8) Hydroxypyruvate => D-Glycerate. Reaction R01388 or R01392. No gene is listed for this step.
(9) D-Glycerate => 3-Phospho-D-glycerate. Reaction R01514. No gene is listed for this step.
(10) From the product of step 7: Glycine => Ammonia. Reaction R01221 (Dtpsy_1739, Dtpsy_1140, Dtpsy_1629, Dtpsy_1659, Dtpsy_1904, Dtpsy_1741, Dtpsy_1740), as in step 4 of module M00621.

Entner-Doudoroff pathway, glucose-6P => glyceraldehyde-3P + pyruvate (module M00008, partly present)
(1) beta-D-Glucose 6-phosphate => D-Glucono-1,5-lactone 6-phosphate. Reaction R02736 (Dtpsy_0673), as in step 1 of module M00004.
(2) D-Glucono-1,5-lactone 6-phosphate => 6-Phospho-D-gluconate. Reaction R02035. No gene is listed for this step.
(3) 6-Phospho-D-gluconate => 2-Dehydro-3-deoxy-6-phospho-D-gluconate. 6-Phospho-D-gluconate <=> 2-Dehydro-3-deoxy-6-phospho-D-gluconate + H2O (R02036, EC 4.2.1.12). Catalysed by phosphogluconate dehydratase: Dtpsy_1872.
(4) 2-Dehydro-3-deoxy-6-phospho-D-gluconate <=> D-Glyceraldehyde 3-phosphate + Pyruvate (R05605, EC 4.1.2.14). Catalysed by 2-dehydro-3-deoxyphosphogluconate aldolase / (4S)-4-hydroxy-2-oxoglutarate aldolase: Dtpsy_1871.

Propanoyl-CoA metabolism, propanoyl-CoA => succinyl-CoA (module M00741, partly present)
(1) Propanoyl-CoA => (S)-Methylmalonyl-CoA. ATP + Propanoyl-CoA + HCO3- <=> ADP + Orthophosphate + (S)-Methylmalonyl-CoA (R01859, EC 6.4.1.3). Catalysed by propionyl-CoA carboxylase alpha subunit: Dtpsy_1853; propionyl-CoA carboxylase beta subunit: Dtpsy_1851.
(2) (S)-Methylmalonyl-CoA => (R)-Methylmalonyl-CoA. Reaction R02765. No gene is listed for this step.
(3) (R)-Methylmalonyl-CoA <=> Succinyl-CoA (R00833, EC 5.4.99.2). Catalysed by methylmalonyl-CoA mutase: Dtpsy_1849.

Further reactions
  Acetyl-CoA => Malonyl-CoA. ATP + Acetyl-CoA + HCO3- <=> ADP + Orthophosphate + Malonyl-CoA (R00742, EC 6.4.1.2). Catalysed by acetyl-CoA carboxylase, biotin carboxylase subunit: Dtpsy_2948, Dtpsy_3422; acetyl-CoA carboxylase carboxyl transferase subunit alpha: Dtpsy_2089; acetyl-CoA carboxylase carboxyl transferase subunit beta: Dtpsy_2594; acetyl-CoA carboxylase biotin carboxyl carrier protein: Dtpsy_2949.
  3-Methylfumaryl-CoA => (3S)-Citramalyl-CoA. 3-Methylfumaryl-CoA + H2O <=> (3S)-Citramalyl-CoA (R09282, EC 4.2.1.153). Catalysed by 3-methylfumaryl-CoA hydratase: Dtpsy_0137.
  (S)-3-Hydroxybutanoyl-CoA <=> Acetoacetyl-CoA. (S)-3-Hydroxybutanoyl-CoA + NAD+ <=> Acetoacetyl-CoA + NADH + H+ (R01975, EC 1.1.1.35). Catalysed by 3-hydroxyacyl-CoA dehydrogenase: Dtpsy_0573, Dtpsy_2020, Dtpsy_3020.
  Acetoacetyl-CoA <=> Acetyl-CoA. 2 Acetyl-CoA <=> CoA + Acetoacetyl-CoA (R00238, EC 2.3.1.9). Catalysed by acetyl-CoA C-acetyltransferase: Dtpsy_0032, Dtpsy_0142, Dtpsy_1542, Dtpsy_1682, Dtpsy_1734, Dtpsy_2019, Dtpsy_3019, Dtpsy_3054.
  Pyruvate => Phosphoenolpyruvate. ATP + Pyruvate + H2O <=> AMP + Phosphoenolpyruvate + Orthophosphate (R00199, EC 2.7.9.2). Catalysed by pyruvate, water dikinase: Dtpsy_2366.
  Acetoacetyl-CoA <=> (R)-3-Hydroxybutanoyl-CoA. (R)-3-Hydroxybutanoyl-CoA + NADP+ <=> Acetoacetyl-CoA + NADPH + H+ (R01977, EC 1.1.1.36). Catalysed by acetoacetyl-CoA reductase: Dtpsy_1310, Dtpsy_1895.
  Acetate => Acetyl-CoA. ATP + Acetate + CoA <=> AMP + Diphosphate + Acetyl-CoA (R00235, EC 6.2.1.1). Catalysed by acetyl-CoA synthetase: Dtpsy_0983.
  10-Formyltetrahydrofolate => 5,10-Methenyltetrahydrofolate. 5,10-Methenyltetrahydrofolate + H2O <=> 10-Formyltetrahydrofolate + H+ (R01655, EC 3.5.4.9). Catalysed by methylenetetrahydrofolate dehydrogenase (NADP+) / methenyltetrahydrofolate cyclohydrolase: Dtpsy_1654.
  5,10-Methenyltetrahydrofolate => 5,10-Methylenetetrahydrofolate. 5,10-Methylenetetrahydrofolate + NADP+ <=> 5,10-Methenyltetrahydrofolate + NADPH (R01220, EC 1.5.1.5). Catalysed by methylenetetrahydrofolate dehydrogenase (NADP+) / methenyltetrahydrofolate cyclohydrolase: Dtpsy_1654.
  5,10-Methylenetetrahydrofolate => 5-Methyltetrahydrofolate. 5-Methyltetrahydrofolate + NAD+ <=> 5,10-Methylenetetrahydrofolate + NADH + H+ (R07168, EC 1.5.1.54). Catalysed by methylenetetrahydrofolate reductase (NADH): Dtpsy_0599.
  Propanoyl-CoA => Propenoyl-CoA. Electron-transferring flavoprotein + Propanoyl-CoA <=> Reduced electron-transferring flavoprotein + Propenoyl-CoA (R04432, EC 1.3.8.1). Catalysed by butyryl-CoA dehydrogenase: Dtpsy_3052.
  3-Oxopropanoate => Acetyl-CoA. 3-Oxopropanoate + CoA + NAD+ <=> Acetyl-CoA + CO2 + NADH + H+ (R00705, EC 1.2.1.18, 1.2.1.27). Catalysed by malonate-semialdehyde dehydrogenase (acetylating) / methylmalonate-semialdehyde dehydrogenase: Dtpsy_1813, Dtpsy_3456.
  3-Oxopropanoate => Acetyl-CoA. 3-Oxopropanoate + CoA + NADP+ <=> Acetyl-CoA + CO2 + NADPH + H+ (R00706, EC 1.2.1.18). Catalysed by malonate-semialdehyde dehydrogenase (acetylating) / methylmalonate-semialdehyde dehydrogenase: Dtpsy_1813, Dtpsy_3456.
  (S)-Malate <=> Pyruvate + CO2. (S)-Malate + NADP+ <=> Pyruvate + CO2 + NADPH + H+ (R00216, EC 1.1.1.40). Catalysed by malate dehydrogenase (oxaloacetate-decarboxylating)(NADP+): Dtpsy_1033, Dtpsy_3465.
  D-Ribose 5-phosphate <=> 5-Phospho-alpha-D-ribose 1-diphosphate. ATP + D-Ribose 5-phosphate <=> AMP + 5-Phospho-alpha-D-ribose 1-diphosphate (R01049, EC 2.7.6.1). Catalysed by ribose-phosphate pyrophosphokinase: Dtpsy_0824.
  2-Oxoglutarate <=> L-Glutamate. L-Glutamate + NADP+ + H2O <=> 2-Oxoglutarate + Ammonia + NADPH + H+ (R00248, EC 1.4.1.3). Catalysed by glutamate dehydrogenase (NAD(P)+): Dtpsy_0153.
  D-Glyceraldehyde => D-Glycerate. D-Glyceraldehyde + H2O + Oxidized ferredoxin <=> D-Glycerate + H+ + Reduced ferredoxin (R08571, EC 1.2.7.5). Catalysed by aldehyde:ferredoxin oxidoreductase: Dtpsy_3293.
  Pyruvate => Acetyl-CoA. Pyruvate + CoA + NAD+ <=> Acetyl-CoA + CO2 + NADH + H+ (R00209, EC 1.2.1.104). Catalysed by pyruvate dehydrogenase E1 component: Dtpsy_1657, Dtpsy_2097; dihydrolipoyl dehydrogenase: Dtpsy_1140, Dtpsy_1629, Dtpsy_1659, Dtpsy_1904; pyruvate dehydrogenase E2 component (dihydrolipoyllysine-residue acetyltransferase): Dtpsy_1658.
  Succinate semialdehyde <=> 4-Hydroxybutanoic acid. 4-Hydroxybutanoic acid + NAD+ <=> Succinate semialdehyde + NADH + H+ (R01644, EC 1.1.1.61). Catalysed by 4-hydroxybutyrate dehydrogenase: Dtpsy_1993.
  Butanoyl-CoA => Crotonoyl-CoA. Butanoyl-CoA + FAD <=> FADH2 + Crotonoyl-CoA (R01175, EC 1.3.8.1). Catalysed by butyryl-CoA dehydrogenase: Dtpsy_3052.
  (S)-3-Hydroxybutanoyl-CoA <=> Acetoacetyl-CoA. (S)-3-Hydroxybutanoyl-CoA + NADP+ <=> Acetoacetyl-CoA + NADPH + H+ (R01976, EC 1.1.1.157). Catalysed by 3-hydroxybutyryl-CoA dehydrogenase: Dtpsy_0476, Dtpsy_1941.
  2-Oxoglutarate => Succinyl-CoA. 2-Oxoglutarate + CoA + NAD+ <=> Succinyl-CoA + CO2 + NADH + H+ (R08549, EC 1.2.1.105). Catalysed by 2-oxoglutarate dehydrogenase E1 component: Dtpsy_1906; dihydrolipoyl dehydrogenase: Dtpsy_1140, Dtpsy_1629, Dtpsy_1659, Dtpsy_1904; 2-oxoglutarate dehydrogenase E2 component (dihydrolipoamide succinyltransferase): Dtpsy_1905.
  alpha-D-Glucose 6-phosphate <=> beta-D-Fructose 6-phosphate (R02740, EC 5.3.1.9). Catalysed by glucose-6-phosphate isomerase: Dtpsy_0675.
  L-Serine => Ammonia + Pyruvate. L-Serine <=> Pyruvate + Ammonia (R00220, EC 4.3.1.17, 4.3.1.19). Catalysed by L-serine dehydratase: Dtpsy_0112; threonine dehydratase: Dtpsy_0099, Dtpsy_0658, Dtpsy_3120.
  Formate => CO2. Formate + NAD+ <=> H+ + CO2 + NADH (R00519, EC 1.17.1.9). Catalysed by formate dehydrogenase major subunit: Dtpsy_2791, Dtpsy_2797; formate dehydrogenase iron-sulfur subunit: Dtpsy_2790; formate dehydrogenase subunit gamma: Dtpsy_2788; formate dehydrogenase beta subunit: Dtpsy_2798.
  D-Gluconic acid => 6-Phospho-D-gluconate. ATP + D-Gluconic acid <=> ADP + 6-Phospho-D-gluconate (R01737, EC 2.7.1.12). Catalysed by gluconokinase: Dtpsy_1876.
  Formaldehyde => Formate. S-Formylglutathione + H2O <=> Formate + Glutathione (R00527, EC 3.1.2.12). Catalysed by S-formylglutathione hydrolase: Dtpsy_2291.
  Formaldehyde => Formate. S-(Hydroxymethyl)glutathione + NAD+ <=> S-Formylglutathione + NADH + H+ (R06983, EC 1.1.1.284). Catalysed by S-(hydroxymethyl)glutathione dehydrogenase / alcohol dehydrogenase: Dtpsy_2290.
  D-Glucono-1,5-lactone => D-Gluconic acid. D-Glucono-1,5-lactone + H2O <=> D-Gluconic acid (R01519, EC 3.1.1.17). Catalysed by gluconolactonase: Dtpsy_1798.

Modules complete in this genome
  Serine biosynthesis, glycerate-3P => serine (M00020)
  Cysteine biosynthesis, serine => cysteine (M00021)
  Citrate cycle, first carbon oxidation, oxaloacetate => 2-oxoglutarate (M00010)
  Citrate cycle, second carbon oxidation, 2-oxoglutarate => oxaloacetate (M00011)
  Glyoxylate cycle (M00012)
  Glycolysis, core module involving three-carbon compounds (M00002)
  PRPP biosynthesis, ribose-5P => PRPP (M00005)
  Glycolysis (Embden-Meyerhof pathway), glucose => pyruvate (M00001)
  Pentose phosphate pathway, non-oxidative phase, fructose-6P => ribose-5P (M00007)
  Citrate cycle (TCA cycle, Krebs cycle) (M00009)
  Glycine cleavage system (M00621)
  Phosphate acetyltransferase-acetate kinase pathway, acetyl-CoA => acetate (M00579)
  CAM (Crassulacean acid metabolism), dark (M00168)
  Pyruvate oxidation, pyruvate => acetyl-CoA (M00307)
  Methylcitrate cycle (M00982)
